protein (wtscott31/megasphaera-mjr8396c-gem): glycine cleavage
Organism: Bifidobacterium adolescentis
7 reactions and 1 gene.

reaction | equation | compartment | EC | gene rule | PMID
pyruvate:NAD+ 2-oxidoreductase (CoA-acetylating) | Pyruvate + NAD + CoA => CO2 + NADH + Acetyl-CoA | cytosol | 1.8.1.4 | WP_033499877.1 | -
glycine synthase | NAD + Glycine + Tetrahydrofolate => CO2 + NADH + NH3 + 5-10-Methylenetetrahydrofolate | cytosol | 1.8.1.4 | WP_033499877.1 | -
Dihydrolipoamide:NAD+ oxidoreductase | NAD + Dihydrolipoamide <=> H+ + NADH + Lipoamide | cytosol | 1.8.1.4 | WP_033499877.1 | -
2-oxoadipate dehydrogenase complex | H+ + NAD + CoA + 2-Oxoadipate => CO2 + NADH + Glutaryl-CoA | cytosol | 1.8.1.4 | WP_033499877.1 | -
dihydrolipoylprotein:NAD+ oxidoreductase | NAD + Dihydrolipolprotein <=> H+ + NADH + Lipoylprotein | cytosol | 1.8.1.4 | WP_033499877.1 | -
2-Oxoglutarate dehydrogenase complex | NAD + 2-Oxoglutarate + CoA => CO2 + NADH + Succinyl-CoA | cytosol | 1.8.1.4 | WP_033499877.1 | -
enzyme N6-(dihydrolipoyl)lysine:NAD+ oxidoreductase | NAD + Dihydrolipoamide-E <=> H+ + NADH + Enzyme N6-(lipoyl)lysine | cytosol | 1.8.1.4 | WP_033499877.1 | -